One subsystem of Lactobacillus plantarum strain RI-515 (Tjmoutinho/Lactobacillus), a genome-scale metabolic model of Lactiplantibacillus plantarum: 8 reactions and 9 genes.
The model file names no subsystems; reactions are grouped by the subsystem or pathway that their identifiers have in BiGG, VMH, KEGG or MetaCyc, so a group may be only a fragment of its pathway.

1. dTTP:alpha-D-glucose-1-phosphate thymidylyltransferase, EC 2.7.7.24
   Glucose-1-phosphate + TTP <=> PPi + dTDPglucose  (cytosol)
   Genes: 1590_._376_._peg_._2172

2. dTDPglucose 4,6-hydro-lyase, EC 4.2.1.46
   dTDPglucose => H2O + dTDP-4-oxo-6-deoxy-D-glucose  (cytosol)
   Genes: 1590_._376_._peg_._2169

3. dTDP-4-dehydro-6-deoxy-D-glucose 3,5-epimerase, EC 5.1.3.13
   dTDP-4-oxo-6-deoxy-D-glucose <=> dTDP-4-oxo-L-rhamnose  (cytosol)
   Genes: 1590_._376_._peg_._2170

4. dTDP-6-deoxy-L-mannose:NADP+ 4-oxidoreductase, EC 1.1.1.133
   NADP + dTDP-rhamnose <=> NADPH + H+ + dTDP-4-oxo-L-rhamnose  (cytosol)
   Genes: 1590_._376_._peg_._2168 or 1590_._376_._peg_._2168

5. 1D-myo-Inositol 3-phosphate phosphohydrolase, EC 3.1.3.25
   H2O + Inositol 3-phosphate => Phosphate + L-Inositol  (cytosol)
   Genes: 1590_._376_._peg_._2548

6. myo-Inositol:NAD+ 2-oxidoreductase, EC 1.1.1.18
   NAD + L-Inositol <=> NADH + H+ + 2-Inosose  (cytosol)
   Genes: 1590_._376_._peg_._1393

7. ATP:streptomycin 6-phosphotransferase, EC 2.7.1.72
   ATP + Streptomycin <=> ADP + Streptomycin 6-phosphate  (cytosol)
   Genes: 1590_._376_._peg_._157 or 1590_._376_._peg_._3082

8. ATP:D-glucose 6-phosphotransferase, EC 2.7.1.1, 2.7.1.2
   ATP + D-Glucose <=> ADP + H+ + D-glucose-6-phosphate  (cytosol)
   Genes: 1590_._376_._peg_._2785

Subsystem: Streptomycin biosynthesis